Cardiolipin Biosynthesis CL(14:1(9Z)/15:1(11Z)/18:1(9Z)/25:1(9Z)) (PW010893)

Organism: Saccharomyces cerevisiae S288C
Source: YMDB

Reactions of these enzymes among the pathway's metabolites
1. PA(14:1(9Z)/15:1(11Z)) + Hydrogen Ion + Cytidine triphosphate => Pyrophosphate + CDP-DG(14:1(9Z)/15:1(11Z)); enzyme: Phosphatidate cytidylyltransferase (CDS1), Phosphatidate cytidylyltransferase, mitochondrial (TAM41)
2. CDP-DG(14:1(9Z)/15:1(11Z)) + Glycerol 3-phosphate => PGP(16:0/16:0) + Hydrogen Ion + Cytidine monophosphate; enzyme: CDP-diacylglycerol--glycerol-3-phosphate 3-phosphatidyltransferase (PGS1)
3. PGP(16:0/16:0) + water => phosphate + PG(16:0/16:0); enzyme: Phosphatidylglycerophosphatase GEP4, mitochondrial (GEP4)
4. PG(16:0/16:0) + CDP-DG(18:1(9Z)/25:1(9Z)) => Cytidine monophosphate + Hydrogen Ion + CL(14:1(9Z)/15:1(11Z)/18:1(9Z)/25:1(9Z)); enzyme: Cardiolipin synthase (CRD1)
5. CL(14:1(9Z)/15:1(11Z)/18:1(9Z)/25:1(9Z)) => 1-MLCL(0:0/16:0/16:0/16:0); enzyme: Cld1p (N1P9W4)
6. 2-MLCL(16:0/16:0/16:0/0:0) => CL(14:1(9Z)/15:1(11Z)/18:1(9Z)/25:1(9Z)); enzyme: Taz1p (N1NWI7)

Proteins
Probable 1-acyl-sn-glycerol-3-phosphate acyltransferase (SLC1, YDL052C, P33333); Glycerol-3-phosphate O-acyltransferase 1 (GPT1, YBL011W, P32784); Glycerol-3-phosphate O-acyltransferase 2 (GPT2, YKR067W, P36148); Lysophospholipid acyltransferase (ALE1, YOR175C, Q08548); CDP-diacylglycerol--glycerol-3-phosphate 3-phosphatidyltransferase (PGS1, YCL004W, P25578); Phosphatidate cytidylyltransferase (CDS1, YBR029C, P38221); Cardiolipin synthase (CRD1, YDL142C, Q07560); Lipase 5 (TGL5, YOR081C, Q12043); Lipase 4 (TGL4, YKR089C, P36165); Phosphatidylglycerophosphatase GEP4, mitochondrial (GEP4, YHR100C, P38812); Taz1p (N1NWI7); Cld1p (N1P9W4); Mitochondrial distribution and morphology protein 35 (MDM35, YKL053C-A, O60200); Mitochondrial distribution and morphology protein 10 (MDM10, YAL010C, P18409); Maintenance of mitochondrial morphology protein 1 (MMM1, YLL006W, P41800); Mitochondrial distribution and morphology protein 34 (MDM34, YGL219C, P53083); Phosphatidate cytidylyltransferase, mitochondrial (TAM41, YGR046W, P53230); Protein UPS1, mitochondrial (UPS1, YLR193C, Q05776); Lysophosphatidic acid:oleoyl-CoA acyltransferase 1 (LOA1, YPR139C, Q06508); Mitochondrial distribution and morphology protein 12 (MDM12, YOL009C, Q92328)

Metabolites
Coenzyme A; Glycerol 3-phosphate; Pyrophosphate; LPA(16:0/0:0); Cytidine triphosphate; Palmityl-CoA; Dihydroxyacetone phosphate; Cytidine monophosphate; NADPH; NADP; hexadec-2-enoyl-CoA; palmitoyl-CoA; hydron; water; phosphate; PA(16:0/16:1(9Z)); CL(14:1(9Z)/15:1(11Z)/18:1(9Z)/25:1(9Z)); 1-MLCL(0:0/16:0/16:0/16:0); 2-MLCL(16:0/16:0/16:0/0:0); CDP-DG(14:1(9Z)/15:1(11Z)); CDP-DG(18:1(9Z)/25:1(9Z)); PA(14:1(9Z)/15:1(11Z)); PGP(16:0/16:0); PG(16:0/16:0); Glycerone phosphate